# Metabolic pathways - Octopus bimaculoides (California two-spot octopus) (part 2 of 10)
KEGG pathway obi01100
Organism: Octopus bimaculoides (California two-spot octopus) (Eukaryotes > Animals > other Protostomes > Mollusks)
The steps and any description are KEGG's general ones. This genome's genes are matched to them by orthology.

[Pentose phosphate pathway (Pentose phosphate cycle) (module M00004, complete in this genome)]
3. 6-Phospho-D-gluconate <=> D-Ribulose 5-phosphate. 6-Phospho-D-gluconate + NADP+ <=> D-Ribulose 5-phosphate + CO2 + NADPH + H+ (R01528, EC 1.1.1.44). Catalysed by 6-phosphogluconate dehydrogenase: 106876031. Alternatively: 6-Phospho-D-gluconate + NAD+ <=> D-Ribulose 5-phosphate + CO2 + NADH + H+ (R10221, EC 1.1.1.343). Catalysed by 6-phosphogluconate dehydrogenase: 106876031.
4. D-Ribulose 5-phosphate <=> D-Xylulose 5-phosphate (R01529, EC 5.1.3.1). Catalysed by ribulose-phosphate 3-epimerase: 106882351.
5. From the product of step 3: D-Ribulose 5-phosphate <=> D-Ribose 5-phosphate. D-Ribose 5-phosphate <=> D-Ribulose 5-phosphate (R01056, EC 5.3.1.6). Catalysed by ribose 5-phosphate isomerase A: 106878906.
6. D-Ribose 5-phosphate + D-Xylulose 5-phosphate <=> Sedoheptulose 7-phosphate + D-Glyceraldehyde 3-phosphate. Sedoheptulose 7-phosphate + D-Glyceraldehyde 3-phosphate <=> D-Ribose 5-phosphate + D-Xylulose 5-phosphate (R01641, EC 2.2.1.1). Catalysed by transketolase: 106868225.
7. Sedoheptulose 7-phosphate + D-Glyceraldehyde 3-phosphate <=> D-Erythrose 4-phosphate + D-Fructose 6-phosphate (R08575, EC 2.2.1.2). Catalysed by transaldolase: 106873732.
8. D-Erythrose 4-phosphate + D-Xylulose 5-phosphate <=> D-Fructose 6-phosphate + D-Glyceraldehyde 3-phosphate. D-Fructose 6-phosphate + D-Glyceraldehyde 3-phosphate <=> D-Erythrose 4-phosphate + D-Xylulose 5-phosphate (R01067, EC 2.2.1.1). Catalysed by transketolase: 106868225.
9. D-Fructose 6-phosphate <=> alpha-D-Glucose 6-phosphate. alpha-D-Glucose 6-phosphate <=> D-Fructose 6-phosphate (R13199, EC 5.3.1.9). Catalysed by glucose-6-phosphate isomerase: 106872920.
10. alpha-D-Glucose 6-phosphate <=> beta-D-Glucose 6-phosphate (R02739, EC 5.1.3.15, 5.3.1.9). Catalysed by glucose-6-phosphate 1-epimerase: 106869142; glucose-6-phosphate isomerase: 106872920.

[Glycolysis (Embden-Meyerhof pathway), glucose => pyruvate (module M00001, complete in this genome)]
1. alpha-D-Glucose <=> alpha-D-Glucose 6-phosphate. ATP + alpha-D-Glucose <=> ADP + alpha-D-Glucose 6-phosphate (R01786, EC 2.7.1.1). Catalysed by hexokinase: 106867655, 106877604, 106878013. Alternatively: alpha-D-Glucose + ADP <=> alpha-D-Glucose 6-phosphate + AMP (R09085, EC 2.7.1.147). Catalysed by ADP-dependent glucokinase: 106871420, 106875193.
2. alpha-D-Glucose 6-phosphate <=> D-Fructose 6-phosphate. Reaction R13199 (106872920), as in step 9 of module M00004.
3. D-Fructose 6-phosphate <=> D-Fructose 1,6-bisphosphate. ATP + D-Fructose 6-phosphate <=> ADP + D-Fructose 1,6-bisphosphate (R00756, EC 2.7.1.11). Catalysed by 6-phosphofructokinase 1: 106867283.
4. D-Fructose 1,6-bisphosphate <=> Glycerone phosphate + D-Glyceraldehyde 3-phosphate (R01068, EC 4.1.2.13). Catalysed by fructose-bisphosphate aldolase, class I: 106870342.
5. Glycerone phosphate <=> D-Glyceraldehyde 3-phosphate. D-Glyceraldehyde 3-phosphate <=> Glycerone phosphate (R01015, EC 5.3.1.1). Catalysed by triosephosphate isomerase (TIM): 106884489.
6. D-Glyceraldehyde 3-phosphate <=> 3-Phospho-D-glyceroyl phosphate. D-Glyceraldehyde 3-phosphate + Orthophosphate + NAD+ <=> 3-Phospho-D-glyceroyl phosphate + NADH + H+ (R01061, EC 1.2.1.12). Catalysed by glyceraldehyde 3-phosphate dehydrogenase (phosphorylating): 106880635, 106884397.
7. 3-Phospho-D-glyceroyl phosphate <=> 3-Phospho-D-glycerate. ATP + 3-Phospho-D-glycerate <=> ADP + 3-Phospho-D-glyceroyl phosphate (R01512, EC 2.7.2.3). Catalysed by phosphoglycerate kinase: 106871932.
8. 3-Phospho-D-glycerate <=> 2-Phospho-D-glycerate. 2-Phospho-D-glycerate <=> 3-Phospho-D-glycerate (R01518, EC 5.4.2.11). Catalysed by 2,3-bisphosphoglycerate-dependent phosphoglycerate mutase: 106882941.
9. 2-Phospho-D-glycerate <=> Phosphoenolpyruvate. 2-Phospho-D-glycerate <=> Phosphoenolpyruvate + H2O (R00658, EC 4.2.1.11). Catalysed by enolase 1/2/3: 106877619; enolase 4: 106877636, 106880017.
10. Phosphoenolpyruvate <=> Pyruvate. ATP + Pyruvate <=> ADP + Phosphoenolpyruvate (R00200, EC 2.7.1.40). Catalysed by pyruvate kinase: 106876437, 106876445.

[O-glycan biosynthesis, mannose type (core M3) (module M00872, complete in this genome)]
1. Dolichyl phosphate D-mannose + [Protein]-L-serine <=> (Man)1 (Ser/Thr)1. Dolichyl phosphate D-mannose + [Protein]-L-serine <=> Dolichyl phosphate + G13027 (R07620, EC 2.4.1.109). Catalysed by dolichyl-phosphate-mannose-protein mannosyltransferase: 106867754, 106876023.
2. (Man)1 (Ser/Thr)1 <=> (GlcNAc)1 (Man)1 (Ser/Thr)1. UDP-N-acetyl-D-glucosamine + G13027 <=> UDP + G13087 (R11407, EC 2.4.1.312). Catalysed by protein O-mannose beta-1,4-N-acetylglucosaminyltransferase: 106882276.
3. (GlcNAc)1 (Man)1 (Ser/Thr)1 <=> O-mannose core M3. G13087 + UDP-N-acetyl-D-galactosamine <=> O-mannose core M3 + UDP (R12292, EC 2.4.1.313). Catalysed by beta-1,3-N-acetylgalactosaminyltransferase 2: 106876718.
4. O-mannose core M3 <=> Phospho-core M3. O-mannose core M3 + ATP <=> Phospho-core M3 + ADP (R12293, EC 2.7.1.183). Catalysed by glycoprotein-mannosyl O6-kinase: 106868601.
5. New starting compound: CTP + D-Ribitol 5-phosphate <=> CDP-ribitol. CTP + D-Ribitol 5-phosphate <=> Diphosphate + CDP-ribitol (R02921, EC 2.7.7.40). Catalysed by D-ribitol-5-phosphate cytidylyltransferase: 106878830, 106881934.
6. CDP-ribitol + Phospho-core M3 <=> (GalNAc)1 (GlcNAc)1 (Man)1 (Rib-ol)1 (P)2 (Ser/Thr)1. Phospho-core M3 + CDP-ribitol <=> G13093 + CMP (R12294, EC 2.7.8.-). Catalysed by fukutin: 106873974.
7. (GalNAc)1 (GlcNAc)1 (Man)1 (Rib-ol)1 (P)2 (Ser/Thr)1 <=> (GalNAc)1 (GlcNAc)1 (Man)1 (Rib-ol)2 (P)3 (Ser/Thr)1. G13093 + CDP-ribitol <=> G13094 + CMP (R12295, EC 2.7.8.-). Catalysed by fukutin-related protein: 106875844.
8. (GalNAc)1 (GlcNAc)1 (Man)1 (Rib-ol)2 (P)3 (Ser/Thr)1 <=> (GalNAc)1 (GlcNAc)1 (Man)1 (Rib-ol)2 (Xyl)1 (P)3 (Ser/Thr)1. UDP-D-xylose + G13094 <=> UDP + G13095 (R12244, EC 2.4.2.61). Catalysed by alpha-dystroglycan beta1,4-xylosyltransferase: 106874473.
9. (GalNAc)1 (GlcNAc)1 (Man)1 (Rib-ol)2 (Xyl)1 (P)3 (Ser/Thr)1 <=> (GalNAc)1 (GlcA)1 (GlcNAc)1 (Man)1 (Rib-ol)2 (Xyl)1 (P)3 (Ser/Thr)1. G13095 + UDP-D-glucuronate <=> G13096 + UDP (R12296, EC 2.4.1.-). Catalysed by beta-1,4-glucuronyltransferase 1: 106872017.
10. (GalNAc)1 (GlcA)1 (GlcNAc)1 (Man)1 (Rib-ol)2 (Xyl)1 (P)3 (Ser/Thr)1 <=> (GalNAc)1 (GlcA)1 (GlcNAc)1 (Man)1 (Rib-ol)2 (Xyl)2 (P)3 (Ser/Thr)1. G13096 + UDP-D-xylose <=> G13097 + UDP (R12297, EC 2.4.2.-). Catalysed by glycosyltransferase-like protein LARGE: 106874133.
11. (GalNAc)1 (GlcA)1 (GlcNAc)1 (Man)1 (Rib-ol)2 (Xyl)2 (P)3 (Ser/Thr)1 <=> (GalNAc)1 (GlcA)2 (GlcNAc)1 (Man)1 (Rib-ol)2 (Xyl)2 (P)3 (Ser/Thr)1. G13097 + UDP-D-glucuronate <=> G13098 + UDP (R12298, EC 2.4.1.-). Catalysed by glycosyltransferase-like protein LARGE: 106874133.

[De novo purine biosynthesis, PRPP + glutamine => IMP (module M00048, complete in this genome)]
1. 5-Phospho-alpha-D-ribose 1-diphosphate + L-Glutamine <=> 5-Phosphoribosylamine. 5-Phosphoribosylamine + Diphosphate + L-Glutamate <=> L-Glutamine + 5-Phospho-alpha-D-ribose 1-diphosphate + H2O (R01072, EC 2.4.2.14). Catalysed by amidophosphoribosyltransferase: 106876546.
2. 5-Phosphoribosylamine <=> 5'-Phosphoribosylglycinamide. ATP + 5-Phosphoribosylamine + Glycine <=> ADP + Orthophosphate + 5'-Phosphoribosylglycinamide (R04144, EC 6.3.4.13). Catalysed by phosphoribosylamine--glycine ligase / phosphoribosylglycinamide formyltransferase / phosphoribosylformylglycinamidine cyclo-ligase: 106876245.
3. 5'-Phosphoribosylglycinamide <=> 5'-Phosphoribosyl-N-formylglycinamide. 10-Formyltetrahydrofolate + 5'-Phosphoribosylglycinamide <=> Tetrahydrofolate + 5'-Phosphoribosyl-N-formylglycinamide (R04325, EC 2.1.2.2). Catalysed by phosphoribosylamine--glycine ligase / phosphoribosylglycinamide formyltransferase / phosphoribosylformylglycinamidine cyclo-ligase: 106876245.
4. 5'-Phosphoribosyl-N-formylglycinamide <=> 2-(Formamido)-N1-(5'-phosphoribosyl)acetamidine. ATP + 5'-Phosphoribosyl-N-formylglycinamide + L-Glutamine + H2O <=> ADP + Orthophosphate + 2-(Formamido)-N1-(5'-phosphoribosyl)acetamidine + L-Glutamate (R04463, EC 6.3.5.3). Catalysed by phosphoribosylformylglycinamidine synthase: 106879080.
5. 2-(Formamido)-N1-(5'-phosphoribosyl)acetamidine <=> Aminoimidazole ribotide. ATP + 2-(Formamido)-N1-(5'-phosphoribosyl)acetamidine <=> ADP + Orthophosphate + Aminoimidazole ribotide (R04208, EC 6.3.3.1). Catalysed by phosphoribosylamine--glycine ligase / phosphoribosylglycinamide formyltransferase / phosphoribosylformylglycinamidine cyclo-ligase: 106876245.
6. Aminoimidazole ribotide <=> 5-Carboxyamino-1-(5-phospho-D-ribosyl)imidazole. Reaction R07404. No gene is listed for this step.
7. 5-Carboxyamino-1-(5-phospho-D-ribosyl)imidazole <=> 1-(5-Phospho-D-ribosyl)-5-amino-4-imidazolecarboxylate. Reaction R07405. No gene is listed for this step.
Alternative to steps 6-7: Aminoimidazole ribotide <=> 1-(5-Phospho-D-ribosyl)-5-amino-4-imidazolecarboxylate. 1-(5-Phospho-D-ribosyl)-5-amino-4-imidazolecarboxylate <=> Aminoimidazole ribotide + CO2 (R04209, EC 4.1.1.21). Catalysed by phosphoribosylaminoimidazole carboxylase / phosphoribosylaminoimidazole-succinocarboxamide synthase: 106881666.
8. 1-(5-Phospho-D-ribosyl)-5-amino-4-imidazolecarboxylate <=> 1-(5'-Phosphoribosyl)-5-amino-4-(N-succinocarboxamide)-imidazole. ATP + 1-(5-Phospho-D-ribosyl)-5-amino-4-imidazolecarboxylate + L-Aspartate <=> ADP + Orthophosphate + 1-(5'-Phosphoribosyl)-5-amino-4-(N-succinocarboxamide)-imidazole (R04591, EC 6.3.2.6). Catalysed by phosphoribosylaminoimidazole carboxylase / phosphoribosylaminoimidazole-succinocarboxamide synthase: 106881666.
9. 1-(5'-Phosphoribosyl)-5-amino-4-(N-succinocarboxamide)-imidazole <=> 1-(5'-Phosphoribosyl)-5-amino-4-imidazolecarboxamide. 1-(5'-Phosphoribosyl)-5-amino-4-(N-succinocarboxamide)-imidazole <=> Fumarate + 1-(5'-Phosphoribosyl)-5-amino-4-imidazolecarboxamide (R04559, EC 4.3.2.2). Catalysed by adenylosuccinate lyase: 106884423.
10. 1-(5'-Phosphoribosyl)-5-amino-4-imidazolecarboxamide <=> 1-(5'-Phosphoribosyl)-5-formamido-4-imidazolecarboxamide. 10-Formyltetrahydrofolate + 1-(5'-Phosphoribosyl)-5-amino-4-imidazolecarboxamide <=> Tetrahydrofolate + 1-(5'-Phosphoribosyl)-5-formamido-4-imidazolecarboxamide (R04560, EC 2.1.2.3). Catalysed by phosphoribosylaminoimidazolecarboxamide formyltransferase / IMP cyclohydrolase: 106874801.
11. 1-(5'-Phosphoribosyl)-5-formamido-4-imidazolecarboxamide <=> IMP. IMP + H2O <=> 1-(5'-Phosphoribosyl)-5-formamido-4-imidazolecarboxamide (R01127, EC 3.5.4.10). Catalysed by phosphoribosylaminoimidazolecarboxamide formyltransferase / IMP cyclohydrolase: 106874801.

[Lysine degradation, lysine => saccharopine => acetoacetyl-CoA (module M00032, complete in this genome)]
1. L-Lysine <=> N6-(L-1,3-Dicarboxypropyl)-L-lysine. N6-(L-1,3-Dicarboxypropyl)-L-lysine + NADP+ + H2O <=> L-Lysine + 2-Oxoglutarate + NADPH + H+ (R00716, EC 1.5.1.8). Catalysed by alpha-aminoadipic semialdehyde synthase: 106869155.
2. N6-(L-1,3-Dicarboxypropyl)-L-lysine <=> L-2-Aminoadipate 6-semialdehyde. N6-(L-1,3-Dicarboxypropyl)-L-lysine + NAD+ + H2O <=> L-Glutamate + L-2-Aminoadipate 6-semialdehyde + NADH + H+ (R02313, EC 1.5.1.9). Catalysed by alpha-aminoadipic semialdehyde synthase: 106869155.
3. L-2-Aminoadipate 6-semialdehyde <=> L-2-Aminoadipate. L-2-Aminoadipate 6-semialdehyde + NAD+ + H2O <=> L-2-Aminoadipate + NADH + H+ (R03102, EC 1.2.1.31). Catalysed by aldehyde dehydrogenase family 7 member A1: 106871909. Alternatively: L-2-Aminoadipate 6-semialdehyde + NADP+ + H2O <=> L-2-Aminoadipate + NADPH + H+ (R03103, EC 1.2.1.31). Catalysed by aldehyde dehydrogenase family 7 member A1: 106871909.
4. L-2-Aminoadipate <=> 2-Oxoadipate. L-2-Aminoadipate + 2-Oxoglutarate <=> 2-Oxoadipate + L-Glutamate (R01939, EC 2.6.1.39). Catalysed by kynurenine/2-aminoadipate aminotransferase: 106879841, 106879849.
5. 2-Oxoadipate + Enzyme N6-(lipoyl)lysine => [Dihydrolipoyllysine-residue succinyltransferase] S-glutaryldihydrolipoyllysine. 2-Oxoadipate + Enzyme N6-(lipoyl)lysine <=> [Dihydrolipoyllysine-residue succinyltransferase] S-glutaryldihydrolipoyllysine + CO2 (R01940, EC 1.2.4.-). Catalysed by 2-oxoadipate dehydrogenase E1 component: 106874001. Alternatively: 2-Oxoadipate + Thiamin diphosphate <=> 4-Carboxy-1-hydroxybutyryl-ThPP + CO2 (R13166, EC 1.2.4.-). Catalysed by 2-oxoadipate dehydrogenase E1 component: 106874001. Then: 4-Carboxy-1-hydroxybutyryl-ThPP + Enzyme N6-(lipoyl)lysine <=> [Dihydrolipoyllysine-residue succinyltransferase] S-glutaryldihydrolipoyllysine + Thiamin diphosphate (R13167, EC 1.2.4.-). Catalysed by 2-oxoadipate dehydrogenase E1 component: 106874001.
6. [Dihydrolipoyllysine-residue succinyltransferase] S-glutaryldihydrolipoyllysine => Glutaryl-CoA. Glutaryl-CoA + Enzyme N6-(dihydrolipoyl)lysine <=> CoA + [Dihydrolipoyllysine-residue succinyltransferase] S-glutaryldihydrolipoyllysine (R02571, EC 2.3.1.61). Catalysed by 2-oxoglutarate dehydrogenase E2 component (dihydrolipoamide succinyltransferase): 106878908.
Alternative to steps 5-6: 2-Oxoadipate <=> Glutaryl-CoA. 2-Oxoadipate + CoA + NAD+ <=> Glutaryl-CoA + CO2 + NADH + H+ (R01933, EC 1.2.1.-). Catalysed by dihydrolipoyl dehydrogenase: 106870829; 2-oxoglutarate dehydrogenase E2 component (dihydrolipoamide succinyltransferase): 106878908; 2-oxoadipate dehydrogenase E1 component: 106874001.
7. New starting compound: Enzyme N6-(dihydrolipoyl)lysine <=> Enzyme N6-(lipoyl)lysine. Reaction R07618 (106870829), as in step 6 of module M00009.
8. From the product of step 6: Glutaryl-CoA <=> Crotonoyl-CoA. Glutaryl-CoA + Electron-transferring flavoprotein <=> Crotonoyl-CoA + Reduced electron-transferring flavoprotein + CO2 (R02488, EC 1.3.8.6). Catalysed by glutaryl-CoA dehydrogenase: 106884200.
9. Crotonoyl-CoA <=> (S)-3-Hydroxybutanoyl-CoA. Reaction R03026 (106872368, 106883270), as in step 26 of module M00087.
10. (S)-3-Hydroxybutanoyl-CoA <=> Acetoacetyl-CoA. Reaction R01975 (106868457), as in step 27 of module M00087.

[Methionine salvage pathway (module M00034, complete in this genome)]
1. L-Methionine <=> S-Adenosyl-L-methionine. Orthophosphate + Diphosphate + S-Adenosyl-L-methionine <=> ATP + L-Methionine + H2O (R00177, EC 2.5.1.6). Catalysed by S-adenosylmethionine synthetase: 106877844, 106883082.
2. S-Adenosyl-L-methionine <=> S-Adenosylmethioninamine. S-Adenosyl-L-methionine + H+ <=> S-Adenosylmethioninamine + CO2 (R00178, EC 4.1.1.50). Catalysed by S-adenosylmethionine decarboxylase: 106878897.
3. S-Adenosylmethioninamine <=> 5'-Methylthioadenosine. S-Adenosylmethioninamine + Putrescine <=> 5'-Methylthioadenosine + Spermidine (R01920, EC 2.5.1.16). Catalysed by spermidine synthase: 106869074, 106870124, 106881342.
4. 5'-Methylthioadenosine <=> 5-Methylthio-D-ribose. Reaction R01401. No gene is listed for this step.
5. 5-Methylthio-D-ribose <=> S-Methyl-5-thio-D-ribose 1-phosphate. ATP + 5-Methylthio-D-ribose <=> ADP + S-Methyl-5-thio-D-ribose 1-phosphate (R04143, EC 2.7.1.100). Catalysed by 5-methylthioribose kinase: 106882578.
Alternative to steps 4-5: 5'-Methylthioadenosine <=> S-Methyl-5-thio-D-ribose 1-phosphate. 5'-Methylthioadenosine + Orthophosphate <=> Adenine + S-Methyl-5-thio-D-ribose 1-phosphate (R01402, EC 2.4.2.28). Catalysed by 5'-methylthioadenosine phosphorylase: 106877525; purine-nucleoside/S-methyl-5'-thioadenosine phosphorylase / adenosine deaminase: 106868149.
6. S-Methyl-5-thio-D-ribose 1-phosphate <=> S-Methyl-5-thio-D-ribulose 1-phosphate (R04420, EC 5.3.1.23). Catalysed by methylthioribose-1-phosphate isomerase: 106868743.
7. S-Methyl-5-thio-D-ribulose 1-phosphate <=> 2,3-Diketo-5-methylthiopentyl-1-phosphate. S-Methyl-5-thio-D-ribulose 1-phosphate <=> 2,3-Diketo-5-methylthiopentyl-1-phosphate + H2O (R07392, EC 4.2.1.109). Catalysed by methylthioribulose-1-phosphate dehydratase: 106877421.
8. 2,3-Diketo-5-methylthiopentyl-1-phosphate <=> 2-Hydroxy-3-keto-5-methylthiopentenyl-1-phosphate. Reaction R07393. No gene is listed for this step.
9. 2-Hydroxy-3-keto-5-methylthiopentenyl-1-phosphate <=> 1,2-Dihydroxy-5-(methylthio)pent-1-en-3-one. Reaction R07394. No gene is listed for this step.
Alternative to steps 8-9: 2,3-Diketo-5-methylthiopentyl-1-phosphate <=> 1,2-Dihydroxy-5-(methylthio)pent-1-en-3-one. 2,3-Diketo-5-methylthiopentyl-1-phosphate + H2O <=> 1,2-Dihydroxy-5-(methylthio)pent-1-en-3-one + Orthophosphate (R07395, EC 3.1.3.77). Catalysed by enolase-phosphatase E1: 106878813.
10. 1,2-Dihydroxy-5-(methylthio)pent-1-en-3-one <=> 4-Methylthio-2-oxobutanoic acid. 1,2-Dihydroxy-5-(methylthio)pent-1-en-3-one + Oxygen <=> 4-Methylthio-2-oxobutanoic acid + Formate (R07364, EC 1.13.11.54). Catalysed by 1,2-dihydroxy-3-keto-5-methylthiopentene dioxygenase: 106880043.
11. 4-Methylthio-2-oxobutanoic acid <=> L-Methionine. 4-Methylthio-2-oxobutanoic acid + L-Glutamate <=> L-Methionine + 2-Oxoglutarate (R07396, EC 2.6.1.5). Catalysed by tyrosine aminotransferase: 106871819.

[Leucine degradation, leucine => acetoacetate + acetyl-CoA (module M00036, complete in this genome)]
1. L-Leucine <=> 4-Methyl-2-oxopentanoate. L-Leucine + 2-Oxoglutarate <=> 4-Methyl-2-oxopentanoate + L-Glutamate (R01090, EC 2.6.1.42). Catalysed by branched-chain amino acid aminotransferase: 106879281.
2. 4-Methyl-2-oxopentanoate + Enzyme N6-(lipoyl)lysine => [Dihydrolipoyllysine-residue (2-methylpropanoyl)transferase] S-(3-methylbutanoyl)dihydrolipoyllysine. 4-Methyl-2-oxopentanoate + Thiamin diphosphate <=> 3-Methyl-1-hydroxybutyl-ThPP + CO2 (R07601, EC 1.2.4.4). Catalysed by 2-oxoisovalerate dehydrogenase E1 component subunit alpha: 106879837; 2-oxoisovalerate dehydrogenase E1 component subunit beta: 106875153. Then: 3-Methyl-1-hydroxybutyl-ThPP + Enzyme N6-(lipoyl)lysine <=> [Dihydrolipoyllysine-residue (2-methylpropanoyl)transferase] S-(3-methylbutanoyl)dihydrolipoyllysine + Thiamin diphosphate (R07602, EC 1.2.4.4). Catalysed by 2-oxoisovalerate dehydrogenase E1 component subunit alpha: 106879837; 2-oxoisovalerate dehydrogenase E1 component subunit beta: 106875153.
3. [Dihydrolipoyllysine-residue (2-methylpropanoyl)transferase] S-(3-methylbutanoyl)dihydrolipoyllysine <=> 3-Methylbutanoyl-CoA + Enzyme N6-(dihydrolipoyl)lysine. 3-Methylbutanoyl-CoA + Enzyme N6-(dihydrolipoyl)lysine <=> CoA + [Dihydrolipoyllysine-residue (2-methylpropanoyl)transferase] S-(3-methylbutanoyl)dihydrolipoyllysine (R04097, EC 2.3.1.168). Catalysed by 2-oxoisovalerate dehydrogenase E2 component (dihydrolipoyl transacylase): 106880374.
4. Enzyme N6-(dihydrolipoyl)lysine <=> Enzyme N6-(lipoyl)lysine. Reaction R07618 (106870829), as in step 6 of module M00009.
5. From the product of step 3: 3-Methylbutanoyl-CoA <=> 3-Methylcrotonyl-CoA. 3-Methylbutanoyl-CoA + FAD <=> 3-Methylcrotonyl-CoA + FADH2 (R04095, EC 1.3.8.4, 1.3.8.7). Catalysed by acyl-CoA dehydrogenase: 106875072; isovaleryl-CoA dehydrogenase: 106871505.
6. 3-Methylcrotonyl-CoA <=> 3-Methylglutaconyl-CoA. ATP + 3-Methylcrotonyl-CoA + HCO3- <=> ADP + Orthophosphate + 3-Methylglutaconyl-CoA (R04138, EC 6.4.1.4). Catalysed by 3-methylcrotonyl-CoA carboxylase alpha subunit: 106878349; 3-methylcrotonyl-CoA carboxylase beta subunit: 106867520, 106882918.
7. 3-Methylglutaconyl-CoA <=> (S)-3-Hydroxy-3-methylglutaryl-CoA. (S)-3-Hydroxy-3-methylglutaryl-CoA <=> 3-Methylglutaconyl-CoA + H2O (R02085, EC 4.2.1.18). Catalysed by methylglutaconyl-CoA hydratase: 106874290.
8. (S)-3-Hydroxy-3-methylglutaryl-CoA <=> Acetoacetate. (S)-3-Hydroxy-3-methylglutaryl-CoA <=> Acetyl-CoA + Acetoacetate (R01360, EC 4.1.3.4). Catalysed by hydroxymethylglutaryl-CoA lyase: 106876249.

[Gluconeogenesis, oxaloacetate => fructose-6P (module M00003, complete in this genome)]
1. Oxaloacetate <=> Phosphoenolpyruvate. GTP + Oxaloacetate <=> GDP + Phosphoenolpyruvate + CO2 (R00431, EC 4.1.1.32). Catalysed by phosphoenolpyruvate carboxykinase (GTP): 106868970. Alternatively: ITP + Oxaloacetate <=> IDP + Phosphoenolpyruvate + CO2 (R00726, EC 4.1.1.32). Catalysed by phosphoenolpyruvate carboxykinase (GTP): 106868970.
2. Phosphoenolpyruvate <=> 2-Phospho-D-glycerate. Reaction R00658 (106877619, 106877636, 106880017), as in step 9 of module M00001.
3. 2-Phospho-D-glycerate <=> 3-Phospho-D-glycerate. Reaction R01518 (106882941), as in step 8 of module M00001.
4. 3-Phospho-D-glycerate <=> 3-Phospho-D-glyceroyl phosphate. Reaction R01512 (106871932), as in step 7 of module M00001.
5. 3-Phospho-D-glyceroyl phosphate <=> D-Glyceraldehyde 3-phosphate. Reaction R01061 (106880635, 106884397), as in step 6 of module M00001.
6. D-Glyceraldehyde 3-phosphate <=> Glycerone phosphate. Reaction R01015 (106884489), as in step 5 of module M00001.
7. Glycerone phosphate + D-Glyceraldehyde 3-phosphate <=> D-Fructose 1,6-bisphosphate. Reaction R01068 (106870342), as in step 4 of module M00001.
8. D-Fructose 1,6-bisphosphate <=> D-Fructose 6-phosphate. D-Fructose 1,6-bisphosphate + H2O <=> D-Fructose 6-phosphate + Orthophosphate (R00762, EC 3.1.3.11). Catalysed by fructose-1,6-bisphosphatase I: 106868967.

[Deoxyribonucleotide biosynthesis, ADP/GDP/CDP/UDP => dATP/dGTP/dCTP/dUTP (module M00053, complete in this genome)]
1. ADP <=> dADP. dADP + Thioredoxin disulfide + H2O <=> Thioredoxin + ADP (R02017, EC 1.17.4.1). Catalysed by ribonucleoside-diphosphate reductase subunit M1: 106875815; ribonucleoside-diphosphate reductase subunit M2: 106881801.
2. dADP <=> dATP. ATP + dADP <=> ADP + dATP (R01137, EC 2.7.4.6). Catalysed by nucleoside-diphosphate kinase: 106867397, 106875880, 106876202, 106882130; adenylate/nucleoside-diphosphate kinase: 106867518.
3. New starting compound: GDP <=> dGDP. dGDP + Thioredoxin disulfide + H2O <=> GDP + Thioredoxin (R02019, EC 1.17.4.1). Catalysed by ribonucleoside-diphosphate reductase subunit M1: 106875815; ribonucleoside-diphosphate reductase subunit M2: 106881801.
4. dGDP <=> dGTP. ATP + dGDP <=> ADP + dGTP (R01857, EC 2.7.4.6). Catalysed by nucleoside-diphosphate kinase: 106867397, 106875880, 106876202, 106882130; adenylate/nucleoside-diphosphate kinase: 106867518.
5. New starting compound: CDP <=> dCDP. dCDP + Thioredoxin disulfide + H2O <=> Thioredoxin + CDP (R02024, EC 1.17.4.1). Catalysed by ribonucleoside-diphosphate reductase subunit M1: 106875815; ribonucleoside-diphosphate reductase subunit M2: 106881801.
6. dCDP <=> dCTP. ATP + dCDP <=> ADP + dCTP (R02326, EC 2.7.4.6). Catalysed by nucleoside-diphosphate kinase: 106867397, 106875880, 106876202, 106882130; adenylate/nucleoside-diphosphate kinase: 106867518.
7. New starting compound: UDP <=> dUDP. dUDP + Thioredoxin disulfide + H2O <=> Thioredoxin + UDP (R02018, EC 1.17.4.1). Catalysed by ribonucleoside-diphosphate reductase subunit M1: 106875815; ribonucleoside-diphosphate reductase subunit M2: 106881801.
8. dUDP <=> dUTP. ATP + dUDP <=> ADP + dUTP (R02331, EC 2.7.4.6). Catalysed by nucleoside-diphosphate kinase: 106867397, 106875880, 106876202, 106882130; adenylate/nucleoside-diphosphate kinase: 106867518.

[Heparan sulfate degradation (module M00078, complete in this genome)]
1. Heparan sulfate <=> (GlcA)2 (GlcN)1 (GlcNAc)1 (LIdoA)1 (S)4. Heparan sulfate + H2O <=> Heparan sulfate + G13034 (R07811, EC 3.2.1.166). Catalysed by heparanase: 106874146, 106878007.
2. (GlcA)2 (GlcN)1 (GlcNAc)1 (LIdoA)1 (S)4 <=> (GlcA)2 (GlcN)1 (GlcNAc)1 (LIdoA)1 (S)3. G13034 + H2O <=> G13035 + Sulfate (R07812, EC 3.1.6.13). Catalysed by iduronate 2-sulfatase: 106871045.
3. (GlcA)2 (GlcN)1 (GlcNAc)1 (LIdoA)1 (S)3 <=> (GlcA)2 (GlcN)1 (GlcNAc)1 (S)3. G13035 + H2O <=> G13036 + L-Iduronic acid (R07813, EC 3.2.1.76). Catalysed by L-iduronidase: 106881522.
4. (GlcA)2 (GlcN)1 (GlcNAc)1 (S)3 <=> (GlcA)2 (GlcN)1 (GlcNAc)1 (S)2. G13036 + H2O <=> G13037 + Sulfate (R07814, EC 3.10.1.1). Catalysed by N-sulfoglucosamine sulfohydrolase: 106867433.
5. (GlcA)2 (GlcN)1 (GlcNAc)1 (S)2 <=> (GlcA)2 (GlcNAc)2 (S)2. Acetyl-CoA + G13037 <=> CoA + G13038 (R07815, EC 2.3.1.78). Catalysed by heparan-alpha-glucosaminide N-acetyltransferase: 106879750, 106883086.
6. (GlcA)2 (GlcNAc)2 (S)2 <=> (GlcA)2 (GlcNAc)1 (S)2. G13038 + H2O <=> G13039 + N-Acetyl-D-glucosamine (R07816, EC 3.2.1.50). Catalysed by alpha-N-acetylglucosaminidase: 106880424.
7. (GlcA)2 (GlcNAc)1 (S)2 <=> (GlcA)2 (GlcNAc)1 (S)1. Reaction R07817. No gene is listed for this step.
8. (GlcA)2 (GlcNAc)1 (S)1 <=> (GlcA)1 (GlcNAc)1 (S)1. G13040 + H2O <=> G09660 + D-Glucuronate (R07818, EC 3.2.1.31). Catalysed by beta-glucuronidase: 106874416.
9. (GlcA)1 (GlcNAc)1 (S)1 <=> (GlcA)1 (GlcNAc)1. G09660 + H2O <=> G02632 + Sulfate (R07819, EC 3.1.6.14). Catalysed by N-acetylglucosamine-6-sulfatase: 106870891.

[beta-Oxidation, peroxisome, VLCFA (module M00861, complete in this genome)]
1. (6Z,9Z,12Z,15Z,18Z,21Z)-Tetracosahexaenoyl-CoA => (2E,6Z,9Z,12Z,15Z,18Z,21Z)-Tetracosaheptaenoyl-CoA. (6Z,9Z,12Z,15Z,18Z,21Z)-Tetracosahexaenoyl-CoA + Oxygen <=> (2E,6Z,9Z,12Z,15Z,18Z,21Z)-Tetracosaheptaenoyl-CoA + Hydrogen peroxide (R07934, EC 1.3.3.6). Catalysed by acyl-CoA oxidase: 106871617, 106883939.
2. (2E,6Z,9Z,12Z,15Z,18Z,21Z)-Tetracosaheptaenoyl-CoA => (3R,6Z,9Z,12Z,15Z,18Z,21Z)-3-Hydroxytetracosahexaenoyl-CoA. (3R,6Z,9Z,12Z,15Z,18Z,21Z)-3-Hydroxytetracosahexaenoyl-CoA <=> (2E,6Z,9Z,12Z,15Z,18Z,21Z)-Tetracosaheptaenoyl-CoA + H2O (R07935, EC 4.2.1.119). Catalysed by (3R)-3-hydroxyacyl-CoA dehydrogenase / 3a,7a,12a-trihydroxy-5b-cholest-24-enoyl-CoA hydratase / enoyl-CoA hydratase 2: 106871734.
3. (3R,6Z,9Z,12Z,15Z,18Z,21Z)-3-Hydroxytetracosahexaenoyl-CoA => (6Z,9Z,12Z,15Z,18Z,21Z)-3-Oxotetracosahexaenoyl-CoA. (3R,6Z,9Z,12Z,15Z,18Z,21Z)-3-Hydroxytetracosahexaenoyl-CoA + NAD+ <=> (6Z,9Z,12Z,15Z,18Z,21Z)-3-Oxotetracosahexaenoyl-CoA + NADH + H+ (R07936, EC 1.1.1.-). Catalysed by (3R)-3-hydroxyacyl-CoA dehydrogenase / 3a,7a,12a-trihydroxy-5b-cholest-24-enoyl-CoA hydratase / enoyl-CoA hydratase 2: 106871734.
4. (6Z,9Z,12Z,15Z,18Z,21Z)-3-Oxotetracosahexaenoyl-CoA => (4Z,7Z,10Z,13Z,16Z,19Z)-Docosahexaenoyl-CoA. (4Z,7Z,10Z,13Z,16Z,19Z)-Docosahexaenoyl-CoA + Acetyl-CoA <=> CoA + (6Z,9Z,12Z,15Z,18Z,21Z)-3-Oxotetracosahexaenoyl-CoA (R07937, EC 2.3.1.176). Catalysed by sterol carrier protein 2: 106877352.
5. New starting compound: (6Z,9Z,12Z,15Z,18Z)-Tetracosapentaenoyl-CoA => (2E,6Z,9Z,12Z,15Z,18Z)-Tetracosahexaenoyl-CoA. (6Z,9Z,12Z,15Z,18Z)-Tetracosapentaenoyl-CoA + Oxygen <=> (2E,6Z,9Z,12Z,15Z,18Z)-Tetracosahexaenoyl-CoA + Hydrogen peroxide (R07950, EC 1.3.3.6). Catalysed by acyl-CoA oxidase: 106871617, 106883939.
6. (2E,6Z,9Z,12Z,15Z,18Z)-Tetracosahexaenoyl-CoA => (3R,6Z,9Z,12Z,15Z,18Z)-3-Hydroxytetracosapentaenoyl-CoA. (3R,6Z,9Z,12Z,15Z,18Z)-3-Hydroxytetracosapentaenoyl-CoA <=> (2E,6Z,9Z,12Z,15Z,18Z)-Tetracosahexaenoyl-CoA + H2O (R07951, EC 4.2.1.119). Catalysed by (3R)-3-hydroxyacyl-CoA dehydrogenase / 3a,7a,12a-trihydroxy-5b-cholest-24-enoyl-CoA hydratase / enoyl-CoA hydratase 2: 106871734.
7. (3R,6Z,9Z,12Z,15Z,18Z)-3-Hydroxytetracosapentaenoyl-CoA => (6Z,9Z,12Z,15Z,18Z)-3-Oxotetracosapentaenoyl-CoA. (3R,6Z,9Z,12Z,15Z,18Z)-3-Hydroxytetracosapentaenoyl-CoA + NAD+ <=> (6Z,9Z,12Z,15Z,18Z)-3-Oxotetracosapentaenoyl-CoA + NADH + H+ (R07952, EC 1.1.1.-). Catalysed by (3R)-3-hydroxyacyl-CoA dehydrogenase / 3a,7a,12a-trihydroxy-5b-cholest-24-enoyl-CoA hydratase / enoyl-CoA hydratase 2: 106871734.
8. (6Z,9Z,12Z,15Z,18Z)-3-Oxotetracosapentaenoyl-CoA => (4Z,7Z,10Z,13Z,16Z)-Docosapentaenoyl-CoA. (4Z,7Z,10Z,13Z,16Z)-Docosapentaenoyl-CoA + Acetyl-CoA <=> CoA + (6Z,9Z,12Z,15Z,18Z)-3-Oxotetracosapentaenoyl-CoA (R07953, EC 2.3.1.176). Catalysed by sterol carrier protein 2: 106877352.

[Heme biosynthesis, animals and fungi, glycine => heme (module M00868, complete in this genome)]
1. Glycine <=> 5-Aminolevulinate. Succinyl-CoA + Glycine <=> 5-Aminolevulinate + CoA + CO2 (R00830, EC 2.3.1.37). Catalysed by 5-aminolevulinate synthase: 106877209.
2. 5-Aminolevulinate <=> Porphobilinogen. 2 5-Aminolevulinate <=> Porphobilinogen + 2 H2O (R00036, EC 4.2.1.24). Catalysed by porphobilinogen synthase: 106870329.
3. Porphobilinogen <=> Hydroxymethylbilane. 4 Porphobilinogen + H2O <=> Hydroxymethylbilane + 4 Ammonia (R00084, EC 2.5.1.61). Catalysed by hydroxymethylbilane synthase: 106880242.
4. Hydroxymethylbilane <=> Uroporphyrinogen III. Hydroxymethylbilane <=> Uroporphyrinogen III + H2O (R03165, EC 4.2.1.75). Catalysed by uroporphyrinogen-III synthase: 106868329.
5. Uroporphyrinogen III <=> Coproporphyrinogen III. Uroporphyrinogen III <=> Coproporphyrinogen III + 4 CO2 (R03197, EC 4.1.1.37). Catalysed by uroporphyrinogen decarboxylase: 106868090.
6. Coproporphyrinogen III <=> Protoporphyrinogen IX. Coproporphyrinogen III + Oxygen <=> Protoporphyrinogen IX + 2 CO2 + 2 H2O (R03220, EC 1.3.3.3). Catalysed by coproporphyrinogen III oxidase: 106870177.
7. Protoporphyrinogen IX <=> Protoporphyrin. Protoporphyrinogen IX + 3 Oxygen <=> Protoporphyrin + 3 Hydrogen peroxide (R03222, EC 1.3.3.4). Catalysed by protoporphyrinogen/coproporphyrinogen III oxidase: 106873258.
8. Protoporphyrin <=> Heme. Protoporphyrin + Fe2+ <=> Heme + 2 H+ (R00310, EC 4.98.1.1). Catalysed by protoporphyrin/coproporphyrin ferrochelatase: 106873668.

[Ubiquinone biosynthesis, eukaryotes, 4-hydroxybenzoate + polyprenyl-PP => ubiquinone (module M00128, complete in this genome)]
1. 4-Hydroxybenzoate + all-trans-Polyprenyl diphosphate <=> 4-Hydroxy-3-polyprenylbenzoate. all-trans-Polyprenyl diphosphate + 4-Hydroxybenzoate <=> 4-Hydroxy-3-polyprenylbenzoate + Diphosphate (R05000, EC 2.5.1.39). Catalysed by 4-hydroxybenzoate polyprenyltransferase: 106868154.
2. 4-Hydroxy-3-polyprenylbenzoate <=> 3,4-Dihydroxy-5-polyprenylbenzoate. 4-Hydroxy-3-polyprenylbenzoate + 2 Reduced [2Fe-2S] ferredoxin + Oxygen + 2 H+ <=> 3,4-Dihydroxy-5-polyprenylbenzoate + 2 Oxidized [2Fe-2S] ferredoxin + H2O (R08770, EC 1.14.15.45). Catalysed by 4-hydroxy-3-polyprenylbenzoate 5-hydroxylase / 2-methoxy-6-polyprenylphenol 4-hydroxylase: 106874259.
